One subsystem of The Consensus Genome-Scale Metabolic Model of Yeast (cltorrealba/DC_dFBA_Zenteno), a genome-scale metabolic model of Saccharomyces cerevisiae S288C: 3 reactions and 1 gene.

1. hydrogen sulfide transport
   hydrogen sulfide [cytoplasm] => hydrogen sulfide [extracellular]
   Genes: SOA1
   Note: Sulfur volatiles curation (PR #296)

2. alkanesulfonate transport
   alkanesulfonate [extracellular] => alkanesulfonate [cytoplasm]
   Genes: SOA1
   Note: Sulfur volatiles curation (PR #296)

3. taurocholate transport
   taurocholate [extracellular] => taurocholate [cytoplasm]
   Genes: SOA1
   Note: Sulfur volatiles curation (PR #296)

Subsystem: Transport[c, e]